Organism: Escherichia coli (strain 55989 / EAEC)
Category: Metabolite Pathway / Metabolic
Propagated by homology from SMP0631279

## Description
Phospholipids are membrane components in E. coli. The major phospholipids of E. coli are phosphatidylethanolamine, phosphatidylglycerol, and cardiolipin. All phospholipids contain sn-glycerol-3-phosphate esterified with fatty acids at the sn-1 and sn-2 positions. The reaction starts from a glycerone phosphate (dihydroxyacetone phosphate) produced in glycolysis. The glycerone phosphate is transformed into an sn-glycerol 3-phosphate (glycerol 3 phosphate) by NADPH-driven glycerol-3-phosphate dehydrogenase. sn-Glycerol 3-phosphate is transformed to a 1-acyl-sn-glycerol 3-phosphate (lysophosphatidic acid). This can be achieved by an sn-glycerol-3-phosphate acyltransferase that interacts either with a long-chain acyl-CoA or with an acyl-[acp]. The 1-acyl-sn-glycerol 3-phosphate is transformed into a 1,2-diacyl-sn-glycerol 3-phosphate (phosphatidic acid) through a 1-acylglycerol-3-phosphate O-acyltransferase. This compound is then converted into a CPD-diacylglycerol through a CTP phosphatidate cytididyltransferase. CPD-diacylglycerol can be transformed either into an L-1-phosphatidylserine or an L-1-phosphatidylglycerol-phosphate through a phosphatidylserine synthase or a phosphatidylglycerophosphate synthase, respectively. The L-1-phosphatidylserine transforms into L-1-phosphatidylethanolamine through a phosphatidylserine decarboxylase. On the other hand, L-1-phosphatidylglycerol-phosphate gets transformed into an L-1-phosphatidyl-glycerol through a phosphatidylglycerophosphatase. These 2 products combine to produce a cardiolipin and an ethanolamine. The L-1 phosphatidyl-glycerol can also interact with cardiolipin synthase resulting in a glycerol and a cardiolipin.

## References
PMID 19165319

Pathway: Cardiolipin Biosynthesis CL(10:0(3-OH)/14:0/10:0(3-OH)/14:0) (SMP0669986)